3-phenylpropanoate and 3-(3-hydroxyphenyl)propanoate degradation to 2-hydroxypentadienoate in an organism or community that the file does not name
Subsystem of metaCycRxns (SysBioChalmers/RAVEN), a genome-scale metabolic model of an organism or community that the file does not name. It holds 5 reactions.

- Dihydro-3-coumaric acid + NADH + O2 + H+ -> 2,3-Dihydroxyphenylpropanoate + NAD + H2O. 3-(3-hydroxy-phenyl)propionate hydroxylase (EC 1.14.13.127), no gene assigned.
- 2,3-Dihydroxyphenylpropanoate + O2 -> 2-Hydroxy-6-oxonona-2,4-diene-1,9-dioate + H+. 2,3-dihydroxypheylpropionate 1,2-dioxygenase (EC 1.13.11.16), no gene assigned.
- 2-Hydroxy-6-oxonona-2,4-diene-1,9-dioate + H2O -> (2Z)-2-hydroxypenta-2,4-dienoate + H+ + Succinate. 2-hydroxy-6-ketonona-2,4-dienedioic acid hydrolase (EC 3.7.1.14), no gene assigned.
- Phenylpropanoate + NADH + O2 + H+ -> cis-3-(3-carboxyethyl)-3,5-cyclohexadiene-1,2-diol + NAD. 3-phenylpropanoate,NADH:oxygen oxidoreductase (2,3-hydroxylating) (EC 1.14.12.19), no gene assigned.
- cis-3-(3-carboxyethyl)-3,5-cyclohexadiene-1,2-diol + NAD -> 2,3-Dihydroxyphenylpropanoate + NADH + H+. 2,3-dihydroxyphenylpropionate dehydrogenase (EC 1.3.1.87), no gene assigned.